One subsystem of EMBL GEMs Microbacterium paraoxydans DSM 15019, a genome-scale metabolic model of Microbacterium paraoxydans DSM 15019: 11 reactions and 13 genes.
The model file names no subsystems; reactions are grouped by the subsystem or pathway that their identifiers have in BiGG, VMH, KEGG or MetaCyc, so a group may be only a fragment of its pathway.

reaction | equation | compartment | EC | gene rule | PMID
Alanyl aminopeptidase (cys-gly) | Cys-Gly + H2O -> L-Cysteine + Glycine | cytosol | 3.4.13.18 | WP_060921824.1 or WP_060922004.1 | -
Cysteine Desulfhydrase | L-Cysteine + H2O -> Hydrogen sulfide + Ammonium + Pyruvate | cytosol | 4.4.1.8 | WP_060923526.1 | -
Cysteine synthase | O-Acetyl-L-serine + Hydrogen sulfide -> Acetate + L-Cysteine + H+ | cytosol | 2.5.1.65 | WP_060921203.1 or WP_060922363.1 or WP_060922511.1 | -
Sulfate adenyltransferase | ATP + GTP + H2O + Sulfate -> Adenosine 5'-phosphosulfate + GDP + Phosphate + Diphosphate | cytosol | 2.7.7.4 | tuf [WP_025102410_1] | -
Adenylyl-sulfate kinase | Adenosine 5'-phosphosulfate + ATP -> ADP + H+ + 3'-Phosphoadenylyl sulfate | cytosol | 2.7.1.25 | WP_060921567.1 | -
Phosphoadenylyl-sulfate reductase (thioredoxin) | 3'-Phosphoadenylyl sulfate + Reduced thioredoxin -> 2 H+ + Adenosine 3',5'-bisphosphate + Sulfite + Oxidized thioredoxin | cytosol | 1.8.4.8 | trxA [WP_025102859_1] or WP_060922795.1 | -
3',5'-bisphosphate nucleotidase | H2O + Adenosine 3',5'-bisphosphate -> AMP + Phosphate | cytosol | 3.1.3.7 | - | -
Sulfite reductase  NADPH2 | 5 H+ + 3 NADPH + Sulfite -> 3 H2O + Hydrogen sulfide + 3 NADP+ | cytosol | 1.8.1.2 | WP_036340976.1 | -
Serine O-acetyltransferase | Acetyl-CoA + L-Serine <-> O-Acetyl-L-serine + CoA | cytosol | 2.3.1.30 | epsC [WP_060922512_1] | -
O-acetyl-L-serine sulfhydrylase | O-Acetyl-L-serine + Thiosulfate -> Acetate + S-Sulfo-L-cysteine | cytosol | 2.5.1.47 | WP_060923647.1 | -
S-sulfo-L-cysteine sulfite lyase | 2 Reduced glutathione + S-Sulfo-L-cysteine -> L-Cysteine + Oxidized glutathione + H+ + Sulfite | cytosol | - | - | -

Genes: WP_060921567.1, WP_060921824.1, WP_060922004.1, WP_060923526.1, WP_060921203.1, WP_060922363.1, WP_060922511.1, trxA, WP_060922795.1, tuf, epsC, WP_060923647.1, WP_036340976.1

Subsystem: Cysteine Metabolism